One subsystem of AGORA2 Salmonella enterica subsp enterica serovar Enteritidis str 638970 15, a genome-scale metabolic model of Salmonella enterica subsp enterica serovar Enteritidis str 638970 15, version 2.01: 206 reactions and 101 genes.

1. Demand for ATP, Cytosolic
   ATP + H2O -> ADP + H+ + phosphate  (cytosol)

2. DNA replication
   -> DNA replication  (cytosol)
   Genes: SEEE7015_RS46410 and SEEE7015_RS26565 and SEEE7015_RS37155 and unknown gene and SEEE7015_RS27425 and SEEE7015_RS29115 and unknown gene and SEEE7015_RS44230 and SEEE7015_RS39980 and SEEE7015_RS26580 and SEEE7015_RS32210 and unknown gene and SEEE7015_RS44200 and unknown gene and SEEE7015_RS46005 and unknown gene and SEEE7015_RS34230 and unknown gene and SEEE7015_RS26570 and SEEE7015_RS28355 and SEEE7015_RS44370 and SEEE7015_RS30165 and unknown gene

3. Protein biosynthesis
   -> Protein biosynthesis  (cytosol)
   Genes: SEEE7015_RS27270 and SEEE7015_RS26820 and SEEE7015_RS27260 and unknown gene and SEEE7015_RS25585 and SEEE7015_RS43525 and SEEE7015_RS44815 and unknown gene and SEEE7015_RS37850 and SEEE7015_RS27255 and SEEE7015_RS37105 and SEEE7015_RS27275 and SEEE7015_RS39135 and SEEE7015_RS37845 and SEEE7015_RS27245 and unknown gene and SEEE7015_RS39395 and SEEE7015_RS27190 and SEEE7015_RS27110 and SEEE7015_RS26825 and SEEE7015_RS44810 and SEEE7015_RS26815 and SEEE7015_RS41845 and SEEE7015_RS27265 and SEEE7015_RS27210 and SEEE7015_RS45020 and SEEE7015_RS39390 and SEEE7015_RS26945 and SEEE7015_RS27165 and SEEE7015_RS27250 and SEEE7015_RS27235 and (SEEE7015_RS29190 or SEEE7015_RS0123810) and SEEE7015_RS42450 and SEEE7015_RS40715 and SEEE7015_RS25590 and unknown gene and SEEE7015_RS27180 and SEEE7015_RS26560 and SEEE7015_RS39150 and SEEE7015_RS37830 and SEEE7015_RS41860 and SEEE7015_RS44365 and SEEE7015_RS27225 and SEEE7015_RS27145 and unknown gene and SEEE7015_RS27205 and SEEE7015_RS38380 and SEEE7015_RS27230 and SEEE7015_RS41395 and SEEE7015_RS27280 and SEEE7015_RS33260 and SEEE7015_RS44705 and SEEE7015_RS27200 and SEEE7015_RS37835 and SEEE7015_RS27215 and SEEE7015_RS25950 and SEEE7015_RS31305 and SEEE7015_RS35890 and SEEE7015_RS45930 and SEEE7015_RS27220 and SEEE7015_RS33220 and SEEE7015_RS27160 and SEEE7015_RS46030 and SEEE7015_RS31130 and SEEE7015_RS27155 and SEEE7015_RS27195 and (SEEE7015_RS38485 or SEEE7015_RS24720) and SEEE7015_RS24555 and (SEEE7015_RS27170 or SEEE7015_RS29185) and SEEE7015_RS27185 and SEEE7015_RS37840 and SEEE7015_RS24560 and SEEE7015_RS25955 and SEEE7015_RS27240 and SEEE7015_RS28855 and SEEE7015_RS39380 and SEEE7015_RS45015

4. RNA transcription
   -> RNA transcription  (cytosol)
   Genes: SEEE7015_RS41680 and unknown gene and SEEE7015_RS44725 and SEEE7015_RS27150 and unknown genes and SEEE7015_RS44375 and SEEE7015_RS26805 and SEEE7015_RS41850 and SEEE7015_RS44340 and SEEE7015_RS26810 and SEEE7015_RS26555 and SEEE7015_RS40515

Boundary reactions, cytosol, leaves the system: 4-Hydroxy-benzyl alcohol; 5-deoxyribose; 5-Methylthio-D-ribose; S-Adenosyl-4-methylthio-2-oxobutanoate; Hydroquinone; Sodium; Biotin; 5-Deoxyadenosine; [ThiS protein].

Boundary reactions, cytosol, both ways: 4,5-dihydroxy-2,3-pentanedione; Produced biomass; 5,6-Dimethylbenzimidazole; Sulfur; Thiocarboxy-[ThiS protein].

Boundary reactions, extracellular space, both ways: (S)-propane-1,2-diol; 1,5-Diaminopentane; 2-Dehydro-3-deoxy-D-gluconate; 2-Demethylmenaquinone 8; (3,4-dihydroxyphenyl)acetate; L-dopa; 3-Hydroxyphenylacetate; 4-Aminobutanoate; 5-Aminosalicylic Acid (Mesalamine); 5-Fluorouracil; 7-Aminoclonazepam; Acetate; N-Acetyl-5-Aminosalicylic Acid; Acetaldehyde; N-acetyl-D-glucosamine; N-Acetylisoniazid; N-acetylneuraminate; Adenine; Adenosylcobalamin; 2-Oxoglutarate; D-alanine; L-alanine; L-alanyl-L-aspartate; L-alanyl-L-glutamine; L-alanyl-L-glutamate; L-alanylglycine; L-alanyl-L-histidine; L-alanyl-L-leucine; L-alanyl-L-threonine; Allantoin; 7-Amino Nitrozepam; L-arabinose; Arbutin; L-arginine; L-aspartate; (R)-3-hydroxybutyrate; benzoate; Benzamide; calcium(2+); Cob(I)alamin; Cob(II)alamin; Cadmium; L-cysteinylglycine; Chloramphenicol; Citrate; Chloride; Carbon dioxide; Co2+; L-Carnitine; cytosine; crotonobetaine; Cu2+; L-cysteine; Clonazepam; Gemcitabine; 2,2-Difluorodeoxyuridine; Dimethyl sulfide; Dimethyl sulfoxide; Dopamine; 2-deoxy-D-ribose; Ethanolamine; Ethanol; 5-Fluorocytosine; Fe2+; Fe3+; Ferrichrome; Formate; D-Fructose; L-Fucose 1-phosphate; L-fucose; Fumarate; D-Glucose 6-phosphate; D-Galactose; D-Galactarate; D-Galactonate; galactitol; D-Galacturonate; D-Glucosamine; gamma-butyrobetaine; glycolaldehyde; D-glucose; D-gluconate; D-glucarate(2-); D-glucuronate; L-glutamine; L-glutamate; Glycine; Glycyl-L-asparagine; Glycyl-L-aspartate; glycine betaine; Glycerol; Glycerol 3-phosphate; Gly-Cys; Glycyl-L-glutamine; Glycyl-L-glutamate; Glycylleucine; Glycyl-L-methionine; Glycylphenylalanine; Glycylproline; Glycyl-L-tyrosine; proton; Water; Hydrogen sulfide; Hexadecanoate (n-C16:0); Hg2+; L-histidine; Hypoxanthine; L-Idonate; L-isoleucine; Isoniazid; potassium; D-lactate; L-lactate; L-leucine; L-lysine; L-malate; Maltose; Maltohexaose; maltotriose; D-Mannose; D-Mannose 6-phosphate; mannotriose (beta-1,4); Melibiose; methanol; D-Methionine; L-methionine; L-methionyl-L-alanine; L-methionine-R-sulfoxide; L-Methionine Sulfoxide; magnesium; Mn2+; D-Mannitol; Menaquinone 8; Sodium; Nitrosochloramphenicol; Ammonium; nickel; NMN; Nitrite; Nitrate; Nitrazepam, Benzalin, Neozepam; O2; Oxaloacetate; octadecanoate (n-C18:0); Ornithine; oxalate(2-); Lead; p-Cresol; L-phenylalanine; Protoheme.

Boundary reactions, extracellular space, both ways: hydrogenphosphate; Pimelate; (R)-Pantothenate; Propionate; Diphosphate; Phenylpropanoate; L-proline; Putrescine; Pyruvate; D-ribose; Riboflavin; L-Rhamnose; Salicin; D-glucitol; selenate; selenite; D-serine; L-serine; Siroheme; sulfate; Spermidine; Succinate; Sucrose; Thiamin; L-threonine; trimethylamine; Trimethylamine N-oxide; Trehalose; L-tryptophan; thiosulfate(2-); tetradecanoate (n-C14:0); L-tyrosine; uracil; L-valine; Xanthine; xanthosine; aldehydo-D-xylose; Zinc.

Subsystem: Exchange/demand reaction